One subsystem of results_no_weight_file (opencobra/cobratoolbox), a genome-scale metabolic model of Escherichia coli str. K-12 substr. MG1655: 3 reactions.
The model file names no subsystems; reactions are grouped by the subsystem or pathway that their identifiers have in BiGG, VMH, KEGG or MetaCyc, so a group may be only a fragment of its pathway.

- Octadecanal ⇌ Carbon monoxide + Heptadecane in the cytosol. Octadecanal alkane-lyase, no gene assigned.
- Octadecanal ⇌ Carbon monoxide + Heptadecane in the extracellular space. Octadecanal alkane-lyase, no gene assigned.
- Octadecanal ⇌ Carbon monoxide + Heptadecane in the periplasm. Octadecanal alkane-lyase, no gene assigned.

Subsystem: heptadecane biosynthesis